Transport in Listeria monocytogenes J0161
Subsystem of Listeria monocytogenes J0161 (ModelSEED/ProjectNotebooks), a genome-scale metabolic model of Listeria monocytogenes J0161. It holds 106 reactions and 163 genes.
The model file names no subsystems; reactions are grouped by the subsystem or pathway that their identifiers have in BiGG, VMH, KEGG or MetaCyc, so a group may be only a fragment of its pathway.

1. Putrescine-ABC transport, EC 3.6.3.31
   H2O [cytosol] + ATP [cytosol] + Putrescine [extracellular space] => Phosphate [cytosol] + ADP [cytosol] + Putrescine [cytosol] + H+ [cytosol]
   Genes: peg_2984 and peg_2983 and peg_2982 and peg_2985

2. L-Proline-ABC transport, EC 3.6.3.22
   H2O [cytosol] + ATP [cytosol] + L-Proline [extracellular space] => Phosphate [cytosol] + ADP [cytosol] + L-Proline [cytosol] + H+ [cytosol]
   Genes: peg_1164 or peg_1555

3. Maltose-ABC transport, EC 3.6.3.18, 3.6.3.19, 3.A.1.1.-
   H2O [cytosol] + ATP [cytosol] + Maltose [extracellular space] => Phosphate [cytosol] + ADP [cytosol] + H+ [cytosol] + Maltose [cytosol]
   Genes: peg_1011 or peg_3135 or peg_1010 or peg_3039 or peg_1012 or peg_218 or peg_3040 or peg_477 or peg_346 or peg_347 or peg_348

4. L-Glutamine-ABC transport, EC 3.6.3.21, 7.4.2.1
   H2O [cytosol] + L-Glutamine [extracellular space] + ATP [cytosol] => Phosphate [cytosol] + ADP [cytosol] + L-Glutamine [cytosol] + H+ [cytosol]
   Genes: peg_3026 and peg_3027

5. Choline-ABC transport
   Choline [extracellular space] + H2O [cytosol] + ATP [cytosol] => Phosphate [cytosol] + ADP [cytosol] + H+ [cytosol] + Choline [cytosol]
   Genes: peg_1169 and peg_1168 and peg_1171 and peg_1170

6. Ferrichrome ABC transport
   H2O [cytosol] + ATP [cytosol] + Ferrichrome [extracellular space] => Phosphate [cytosol] + Ferrichrome [cytosol] + ADP [cytosol] + H+ [cytosol]
   Genes: peg_166 or peg_167 or peg_168 or peg_2686 or peg_2685 or peg_2684 or peg_169

7. Choline ABC transport
   H2O [cytosol] + ATP [cytosol] + Choline sulfate [extracellular space] => Phosphate [cytosol] + ADP [cytosol] + H+ [cytosol] + Choline sulfate [cytosol]
   Genes: peg_1169 and peg_1168 and peg_1171 and peg_1170

8. Vitamin ABC transport
   H2O [cytosol] + Vitamin B12 [extracellular space] + ATP [cytosol] => Phosphate [cytosol] + ADP [cytosol] + Vitamin B12 [cytosol] + H+ [cytosol]
   Genes: peg_2491

9. Crotono-betaine ABC transport
   H2O [cytosol] + ATP [cytosol] + crotonobetaine [extracellular space] => crotonobetaine [cytosol] + Phosphate [cytosol] + ADP [cytosol] + H+ [cytosol]
   Genes: peg_1165 or peg_620 or peg_621 or peg_622

10. Butyro-betaine ABC transport
   H2O [cytosol] + ATP [cytosol] + Butyro-betaine [extracellular space] => Phosphate [cytosol] + Butyro-betaine [cytosol] + ADP [cytosol] + H+ [cytosol]
   Genes: peg_1165 or peg_620 or peg_621 or peg_622

11. L-Arabinose-ABC transport
   H2O [cytosol] + ATP [cytosol] + L-Arabinose [extracellular space] => Phosphate [cytosol] + ADP [cytosol] + H+ [cytosol] + L-Arabinose [cytosol]
   Genes: peg_3039 or peg_218 or peg_3040 or peg_477

12. Spermidine-ABC transport, EC 3.6.3.31
   H2O [cytosol] + ATP [cytosol] + Spermidine [extracellular space] => Phosphate [cytosol] + ADP [cytosol] + Spermidine [cytosol] + H+ [cytosol]
   Genes: peg_2984 and peg_2983 and peg_2982 and peg_2985

13. Carnitine-ABC transport
   H2O [cytosol] + ATP [cytosol] + Carnitine [extracellular space] => Phosphate [cytosol] + ADP [cytosol] + H+ [cytosol] + Carnitine [cytosol]
   Genes: peg_1169 and peg_1168 and peg_1171 and peg_1170

14. Betaine-ABC transport, EC 3.A.1.12.-
   H2O [cytosol] + BET [extracellular space] + ATP [cytosol] => Phosphate [cytosol] + BET [cytosol] + ADP [cytosol] + H+ [cytosol]
   Genes: peg_1165 or peg_1164 or peg_1555 or peg_620 or peg_621 or peg_622

15. betaine (glycine betaine) transport in/out via proton symport, EC 2.A.1.6.-
   BET [extracellular space] + H+ [extracellular space] <=> BET [cytosol] + H+ [cytosol]
   Genes: peg_309

16. D-Methionine-ABC transport, EC 7.4.2.j
   H2O [cytosol] + D-Methionine [extracellular space] + ATP [cytosol] => Phosphate [cytosol] + ADP [cytosol] + H+ [cytosol] + D-Methionine [cytosol]
   Genes: peg_484 or peg_2698 or peg_2697 or peg_2696 or peg_482 or peg_483

17. potassium transport out via proton antiport, EC 2.A.37.-.-
   H+ [extracellular space] + K+ [cytosol] <=> K+ [extracellular space] + H+ [cytosol]
   Genes: peg_629

18. Orthophosphate-ABC transport, EC 3.6.3.27, 3.A.1.7.-, 7.3.2.1
   Phosphate [extracellular space] + H2O [cytosol] + ATP [cytosol] <=> 2 Phosphate [cytosol] + ADP [cytosol] + H+ [cytosol]
   Genes: peg_2614 and peg_2618 and peg_2615

19. D-Glucose-ABC transport, EC 7.5.2.-
   H2O [cytosol] + D-Glucose [extracellular space] + ATP [cytosol] => D-Glucose [cytosol] + Phosphate [cytosol] + ADP [cytosol] + H+ [cytosol]
   Genes: peg_3039 or peg_218 or peg_3040 or peg_477

20. Manganese-ABC transport, EC 3.6.3.35, 3.A.1.15.-, 7.2.2.c
   H2O [cytosol] + ATP [cytosol] + Mn2+ [extracellular space] => Phosphate [cytosol] + Mn2+ [cytosol] + ADP [cytosol] + H+ [cytosol]
   Genes: peg_52 or peg_51 or peg_54 or peg_53

21. cytochrome oxidase bo3 (ubiquinol-8: 2.5 protons)
   Ubiquinol-8 [cytosol] + 2.5 H+ [cytosol] + 0.5 O2 [cytosol] => H2O [cytosol] + 2.5 H+ [extracellular space] + Ubiquinone-8 [cytosol]
   Genes: peg_682 or peg_680 or peg_681 or peg_679

22. hydrogenase (ubiquinone-8: 2 protons), EC 1.18.99.1
   2 H+ [cytosol] + H2 [cytosol] + Ubiquinone-8 [cytosol] => Ubiquinol-8 [cytosol] + 2 H+ [extracellular space]
   Genes: peg_679

23. Lead (Pb+2) ABC transporter
   H2O [cytosol] + Pb [cytosol] + ATP [cytosol] => Phosphate [cytosol] + ADP [cytosol] + H+ [cytosol] + Pb [extracellular space]
   Genes: peg_1682 or peg_58 or peg_1558

24. Mercury (Hg+2) ABC transporter
   Hg2+ [cytosol] + H2O [cytosol] + ATP [cytosol] => Phosphate [cytosol] + ADP [cytosol] + H+ [cytosol] + Hg2+ [extracellular space]
   Genes: peg_1682 or peg_58 or peg_1558

25. 4-aminobutyrate/glutamate antiport
   L-Glutamate [extracellular space] + GABA [cytosol] <=> L-Glutamate [cytosol] + GABA [extracellular space]
   Genes: peg_1376

26. Fe3+-ABC transport, EC 3.6.3.30, 7.2.2.e
   H2O [cytosol] + ATP [cytosol] + fe3 [extracellular space] => Phosphate [cytosol] + ADP [cytosol] + H+ [cytosol] + fe3 [cytosol]
   Genes: UNIVERSAL

27. Uracil ion-coupled transport, EC 2.A.40.-.-
   Uracil [extracellular space] + H+ [extracellular space] <=> Uracil [cytosol] + H+ [cytosol]
   Genes: peg_42 or peg_2963

28. magnesium transport via ABC system, EC 3.6.3.2, 7.2.2.m
   H2O [cytosol] + ATP [cytosol] + Mg [extracellular space] => Phosphate [cytosol] + ADP [cytosol] + H+ [cytosol] + Mg [cytosol]
   Genes: UNIVERSAL

29. Maltotriose transport via ABC system, EC 3.6.3.18
   H2O [cytosol] + ATP [cytosol] + Amylotriose [extracellular space] => Phosphate [cytosol] + ADP [cytosol] + H+ [cytosol] + Amylotriose [cytosol]
   Genes: peg_1011 or peg_3135 or peg_1010 or peg_1012 or peg_346 or peg_347 or peg_348

30. D-sorbitol transport via PEP:Pyr PTS
   Phosphoenolpyruvate [cytosol] + Sorbitol [extracellular space] <=> Pyruvate [cytosol] + Sorbitol 6-phosphate [cytosol]
   Genes: peg_1576 or peg_1578 or peg_1577

31. mannitol transport via PEP:Pyr PTS
   Phosphoenolpyruvate [cytosol] + D-Mannitol [extracellular space] <=> Pyruvate [cytosol] + D-mannitol-1-phosphate [cytosol]
   Genes: peg_1959 and peg_1961

32. D-mannose transport via PEP:Pyr PTS
   Phosphoenolpyruvate [cytosol] + D-Mannose [extracellular space] <=> Pyruvate [cytosol] + D-mannose-6-phosphate [cytosol]
   Genes: peg_1829 or peg_210 or peg_2132 or peg_1828 or peg_211 or peg_2131 or peg_1827 or peg_2130 or peg_206 or peg_2129 or peg_1830 or peg_209

33. Glucose-phosphotransferase (PTS) system
   Phosphoenolpyruvate [cytosol] + D-Glucose [extracellular space] <=> Pyruvate [cytosol] + D-glucose-6-phosphate [cytosol]
   Genes: peg_623

34. salicin transport via PEP:Pyr PTS
   Phosphoenolpyruvate [cytosol] + Salicin [extracellular space] <=> Pyruvate [cytosol] + Salicin-6P [cytosol]
   Genes: peg_2533 or peg_3120 or peg_2046

35. arbutin transport via PEP:Pyr PTS
   Phosphoenolpyruvate [cytosol] + Ursin [extracellular space] <=> Pyruvate [cytosol] + Arbutin-6P [cytosol]
   Genes: peg_2533 or peg_3120 or peg_2046

36. D-fructose transport via PEP:Pyr PTS
   Phosphoenolpyruvate [cytosol] + D-Fructose [extracellular space] <=> Pyruvate [cytosol] + D-fructose-1-phosphate [cytosol]
   Genes: peg_1672

37. Galactitol transport via PEP:Pyr PTS
   Phosphoenolpyruvate [cytosol] + Dulcose [extracellular space] <=> Pyruvate [cytosol] + Galactitol 1-phosphate [cytosol]
   Genes: peg_949 or peg_954 or peg_380 or peg_378 or peg_313 or peg_379 or peg_314 or peg_315 or peg_953

38. trehalose transport via PEP:Pyr PTS
   Phosphoenolpyruvate [cytosol] + TRHL [extracellular space] <=> Pyruvate [cytosol] + Trehalose 6-phosphate [cytosol]
   Genes: peg_2307

39. cellobiose transport via PEP:Pyr PTS
   Phosphoenolpyruvate [cytosol] + CELB [extracellular space] <=> Pyruvate [cytosol] + cellobiose 6-phoshate [cytosol]
   Genes: peg_540 or peg_497 or peg_541 or peg_498 or peg_3120 or peg_2885 or peg_1344 or peg_360 or peg_2059 or peg_2884 or peg_3121 or peg_1343 or peg_361 or peg_1342 or peg_362 or peg_499 or peg_688 or peg_1929 or peg_1927 or peg_1915 or peg_1926

40. nitrite transport in via proton symport
   Nitrite [extracellular space] + H+ [extracellular space] <=> H+ [cytosol] + Nitrite [cytosol]
   Genes: peg_1630

41. L-methionine R-oxide transport via ABC system
   H2O [cytosol] + ATP [cytosol] + L-methionine R-oxide [extracellular space] => Phosphate [cytosol] + L-methionine R-oxide [cytosol] + ADP [cytosol] + H+ [cytosol]
   Genes: peg_484 or peg_2698 or peg_2697 or peg_2696 or peg_482 or peg_483

42. magnesium transport in/out via permease (no H+), EC 1.A.35.-.-
   Mg [extracellular space] => Mg [cytosol]
   Genes: peg_1690 and peg_2501

43. L-methionine S-oxide transport via ABC system
   H2O [cytosol] + L-Methionine S-oxide [extracellular space] + ATP [cytosol] => Phosphate [cytosol] + ADP [cytosol] + H+ [cytosol] + L-Methionine S-oxide [cytosol]
   Genes: peg_484 or peg_2698 or peg_2697 or peg_2696 or peg_482 or peg_483

44. manganese transport in via proton symport, EC 2.A.55.-.-
   Mn2+ [extracellular space] + H+ [extracellular space] => Mn2+ [cytosol] + H+ [cytosol]
   Genes: peg_1167

45. Cob(1)alamin transport via ABC system, EC 3.6.3.33
   H2O [cytosol] + ATP [cytosol] + Cbl [extracellular space] => Phosphate [cytosol] + ADP [cytosol] + H+ [cytosol] + Cbl [cytosol]
   Genes: peg_2491

46. maltohexaose transport via ABC system
   H2O [cytosol] + ATP [cytosol] + Maltohexaose [extracellular space] => Phosphate [cytosol] + ADP [cytosol] + H+ [cytosol] + Maltohexaose [cytosol]
   Genes: peg_1011 or peg_3135 or peg_1010 or peg_1012 or peg_346 or peg_347 or peg_348

47. Potassium ABC transporter, EC 3.6.3.10, 3.6.3.12, 7.2.2.d
   H2O [cytosol] + K+ [extracellular space] + ATP [cytosol] => Phosphate [cytosol] + ADP [cytosol] + H+ [cytosol] + K+ [cytosol]
   Genes: peg_363 or peg_364 or peg_365

48. Xanthine ion-coupled transport, EC 2.A.40.-.-
   H+ [extracellular space] + XAN [extracellular space] <=> XAN [cytosol] + H+ [cytosol]
   Genes: peg_89

49. allantoin transport in via proton symport
   H+ [extracellular space] + (S)(+)-Allantoin_C4H6N4O3 [extracellular space] <=> H+ [cytosol] + (S)(+)-Allantoin_C4H6N4O3 [cytosol]
   Genes: peg_2963

50. Proton sodium antiport
   H+ [cytosol] + Na+ [extracellular space] <=> H+ [extracellular space] + Na+ [cytosol]
   Genes: peg_1385 or peg_2977

51. Potassium uptake, EC 1.A.1.-.-
   K+ [extracellular space] <=> K+ [cytosol]
   Genes: peg_619

52. Biotin ABC transporter
   H2O [cytosol] + ATP [cytosol] + BIOT [extracellular space] => Phosphate [cytosol] + ADP [cytosol] + H+ [cytosol] + BIOT [cytosol]
   Genes: peg_1635

53. Ammonia transport via diffusion
   NH3 [extracellular space] <=> NH3 [cytosol]
   Genes: peg_1266

54. CO2 transport via diffusion
   CO2 [extracellular space] <=> CO2 [cytosol]
   Genes: none (spontaneous)

55. O2 transport via diffusion
   O2 [extracellular space] <=> O2 [cytosol]
   Genes: none (spontaneous)

56. L-Methionine ABC transport, EC 3.6.3.22
   H2O [cytosol] + ATP [cytosol] + L-Methionine [extracellular space] => Phosphate [cytosol] + ADP [cytosol] + H+ [cytosol] + L-Methionine [cytosol]
   Genes: peg_484 or peg_2698 or peg_2697 or peg_2696 or peg_482 or peg_483

57. cytochrome oxidase bd (menaquinol-8: 2 protons)
   Menaquinol 8 [cytosol] + 2 H+ [cytosol] + 0.5 O2 [cytosol] => H2O [cytosol] + Menaquinone 8 [cytosol] + 2 H+ [extracellular space]
   Genes: peg_680 or peg_679

58. D-serine transport in/out via proton symport, EC 2.A.3.1.-
   H+ [extracellular space] + D-Serine [extracellular space] <=> H+ [cytosol] + D-Serine [cytosol]
   Genes: peg_1833

59. riboflavin transport in/out via proton symport
   H+ [extracellular space] + Riboflavin [extracellular space] <=> Riboflavin [cytosol] + H+ [cytosol]
   Genes: peg_153

60. Urea transport via facilitate diffusion
   Urea [extracellular space] <=> Urea [cytosol]
   Genes: none (spontaneous)

61. sulfate transport in via proton symport, EC 2.A.53.-.-
   H+ [extracellular space] + Sulfate [extracellular space] <=> H+ [cytosol] + Sulfate [cytosol]
   Genes: peg_3078

62. FE3t4
   fe3 [extracellular space] => fe3 [cytosol]
   Genes: peg_2878 and peg_2877

63. Thiamine transport in via proton symport
   Thiamin [extracellular space] + H+ [extracellular space] => Thiamin [cytosol] + H+ [cytosol]
   Genes: peg_2963

64. Ca ATPase
   H2O [cytosol] + 2 Ca2+ [cytosol] + ATP [cytosol] <=> Phosphate [cytosol] + ADP [cytosol] + 2 Ca2+ [extracellular space] + H+ [extracellular space]
   Genes: GAP

65. D-alanine transport in via proton symport, EC 2.A.3.1.-
   H+ [extracellular space] + D-Alanine [extracellular space] <=> H+ [cytosol] + D-Alanine [cytosol]
   Genes: peg_1833

66. cobalt transport in/out via permease (no H+)
   Co2+ [extracellular space] => Co2+ [cytosol]
   Genes: peg_1690 and peg_2501

67. chlorideion transport out via diffusion
   Cl- [extracellular space] <=> Cl- [cytosol]
   Genes: UNIVERSAL

68. Gly-Phe ABC transporters, EC 3.A.1.5.-
   Gly-Phe [extracellular space] + H2O [cytosol] + ATP [cytosol] => Phosphate [cytosol] + ADP [cytosol] + Gly-Phe [cytosol]
   Genes: peg_2780 or peg_914 or peg_2169 or peg_2779 or peg_2778 or peg_2777 or peg_2776 or peg_257 or peg_258 or peg_467 or peg_2182 or peg_2170

69. Gly-Try ABC transporters, EC 3.A.1.5.-
   H2O [cytosol] + ATP [cytosol] + Gly-Tyr [extracellular space] => Phosphate [cytosol] + ADP [cytosol] + Gly-Tyr [cytosol]
   Genes: peg_2780 or peg_914 or peg_2169 or peg_2779 or peg_2778 or peg_2777 or peg_2776 or peg_257 or peg_258 or peg_467 or peg_2182 or peg_2170

70. Gly-Cys ABC transporters, EC 3.A.1.5.-
   H2O [cytosol] + ATP [cytosol] + Gly-Cys [extracellular space] => Phosphate [cytosol] + ADP [cytosol] + Gly-Cys [cytosol]
   Genes: peg_2780 or peg_914 or peg_2169 or peg_2779 or peg_2778 or peg_2777 or peg_2776 or peg_257 or peg_258 or peg_467 or peg_2182 or peg_2170

71. Gly-Leu ABC transporters, EC 3.A.1.5.-
   H2O [cytosol] + ATP [cytosol] + Gly-Leu [extracellular space] => Phosphate [cytosol] + Gly-Leu [cytosol] + ADP [cytosol]
   Genes: peg_2780 or peg_914 or peg_2169 or peg_2779 or peg_2778 or peg_2777 or peg_2776 or peg_257 or peg_258 or peg_467 or peg_2182 or peg_2170

72. L-lysine reversible transport via proton symport
   H+ [extracellular space] + L-Lysine [extracellular space] => H+ [cytosol] + L-Lysine [cytosol]
   Genes: peg_1846

73. arsenobetaine transport in via ABC system
   H2O [cytosol] + ATP [cytosol] + ARSENOBETAINE [extracellular space] => Phosphate [cytosol] + ARSENOBETAINE [cytosol] + ADP [cytosol] + H+ [cytosol]
   Genes: peg_1165 or peg_620 or peg_621 or peg_622

74. arsenobetaine transport in via proton symport
   H+ [extracellular space] + ARSENOBETAINE [extracellular space] <=> ARSENOBETAINE [cytosol] + H+ [cytosol]
   Genes: peg_309

75. Arsenate transporter
   Arsenate [cytosol] => Arsenate [extracellular space]
   Genes: peg_1034

76. menauinol oxidase (7:2 protons)
   4 H+ [cytosol] + mql7 [cytosol] + 0.5 O2 [cytosol] => H2O [cytosol] + 4 H+ [extracellular space] + Menaquinone 7 [cytosol]
   Genes: peg_2034 and peg_2033 and peg_2032 and peg_2035

77. ethanolamine transport in/out via proton symport, EC 2.A.3.5.-
   H+ [extracellular space] + Aminoethanol [extracellular space] => H+ [cytosol] + Aminoethanol [cytosol]
   Genes: peg_2384

78. PIt6, EC 2.A.20.-.-
   Phosphate [cytosol] + H+ [cytosol] => Phosphate [extracellular space] + H+ [extracellular space]
   Genes: peg_2916 or peg_2720

79. formate transport in via proton symport
   H+ [extracellular space] + Formate [extracellular space] <=> H+ [cytosol] + Formate [cytosol]
   Genes: peg_1630 or peg_1339

80. H2Ot5
   H2O [cytosol] => H2O [extracellular space]
   Genes: none (spontaneous)

81. iron (II) transport via ABC system
   H2O [cytosol] + ATP [cytosol] + Fe2+ [extracellular space] => Phosphate [cytosol] + Fe2+ [cytosol] + ADP [cytosol] + H+ [cytosol]
   Genes: peg_325

82. glycine transport in/out via proton symport, EC 2.A.3.1.-
   Glycine [extracellular space] + H+ [extracellular space] <=> Glycine [cytosol] + H+ [cytosol]
   Genes: peg_1833

83. cytosine transport in via proton symport
   Cytosine [extracellular space] + H+ [extracellular space] <=> H+ [cytosol] + Cytosine [cytosol]
   Genes: peg_2963

84. Cobalamin uptake in via ABC transport, EC 3.6.3.33
   H2O [cytosol] + ATP [cytosol] + Vitamin B12r [extracellular space] => Phosphate [cytosol] + ADP [cytosol] + H+ [cytosol] + Vitamin B12r [cytosol]
   Genes: peg_2491

85. cadmium transport out via ABC system, EC 3.6.3.3, 3.6.3.46, 3.A.3.-.-
   H2O [cytosol] + Cd2+ [cytosol] + ATP [cytosol] => Phosphate [cytosol] + ADP [cytosol] + H+ [cytosol] + Cd2+ [extracellular space]
   Genes: peg_1682 or peg_58 or peg_1558

86. cadminum transport out via antiport
   K+ [extracellular space] + Cd2+ [cytosol] + H+ [extracellular space] <=> H+ [cytosol] + K+ [cytosol] + Cd2+ [extracellular space]
   Genes: peg_908

87. Dipeptide transport via ABC system (ala-gln), EC 3.6.3.23, 3.A.1.5.-
   H2O [cytosol] + ATP [cytosol] + Ala-Gln [extracellular space] => Phosphate [cytosol] + ADP [cytosol] + H+ [cytosol] + Ala-Gln [cytosol]
   Genes: peg_2780 or peg_914 or peg_2169 or peg_2779 or peg_2778 or peg_2777 or peg_2776 or peg_257 or peg_258 or peg_467 or peg_2182 or peg_2170

88. Dipeptide transport via ABC system (ala-glu), EC 3.A.1.5.-
   ala-L-glu-L [extracellular space] + H2O [cytosol] + ATP [cytosol] => Phosphate [cytosol] + ADP [cytosol] + H+ [cytosol] + ala-L-glu-L [cytosol]
   Genes: peg_2780 or peg_914 or peg_2169 or peg_2779 or peg_2778 or peg_2777 or peg_2776 or peg_257 or peg_258 or peg_467 or peg_2182 or peg_2170

89. Dipeptide transport via ABC system (ala-gly), EC 3.6.3.23, 3.A.1.5.-
   H2O [cytosol] + ATP [cytosol] + L-alanylglycine [extracellular space] => Phosphate [cytosol] + ADP [cytosol] + H+ [cytosol] + L-alanylglycine [cytosol]
   Genes: peg_2780 or peg_914 or peg_2169 or peg_2779 or peg_2778 or peg_2777 or peg_2776 or peg_257 or peg_258 or peg_467 or peg_2182 or peg_2170

90. Dipeptide transport via ABC system (ala-his), EC 3.6.3.23, 3.A.1.5.-
   H2O [cytosol] + ATP [cytosol] + Ala-His [extracellular space] => Phosphate [cytosol] + ADP [cytosol] + H+ [cytosol] + Ala-His [cytosol]
   Genes: peg_2780 or peg_914 or peg_2169 or peg_2779 or peg_2778 or peg_2777 or peg_2776 or peg_257 or peg_258 or peg_467 or peg_2182 or peg_2170

91. SERt2, EC 2.A.42.-.-
   L-Serine [extracellular space] + H+ [extracellular space] <=> L-Serine [cytosol] + H+ [cytosol]
   Genes: peg_1833

92. Dipeptide transport via ABC system (ala-leu), EC 3.6.3.23, 3.A.1.5.-
   Ala-Leu [extracellular space] + H2O [cytosol] + ATP [cytosol] => Phosphate [cytosol] + ADP [cytosol] + H+ [cytosol] + Ala-Leu [cytosol]
   Genes: peg_2780 or peg_914 or peg_2169 or peg_2779 or peg_2778 or peg_2777 or peg_2776 or peg_257 or peg_258 or peg_467 or peg_2182 or peg_2170

93. Dipeptide transport via ABC system (ala-thr), EC 3.A.1.5.-
   H2O [cytosol] + ATP [cytosol] + ala-L-Thr-L [extracellular space] => Phosphate [cytosol] + ADP [cytosol] + H+ [cytosol] + ala-L-Thr-L [cytosol]
   Genes: peg_2780 or peg_914 or peg_2169 or peg_2779 or peg_2778 or peg_2777 or peg_2776 or peg_257 or peg_258 or peg_467 or peg_2182 or peg_2170

94. Dipeptide transport via ABC system (gly-asn), EC 3.A.1.5.-
   H2O [cytosol] + ATP [cytosol] + gly-asn-L [extracellular space] => Phosphate [cytosol] + ADP [cytosol] + H+ [cytosol] + gly-asn-L [cytosol]
   Genes: peg_2780 or peg_914 or peg_2169 or peg_2779 or peg_2778 or peg_2777 or peg_2776 or peg_257 or peg_258 or peg_467 or peg_2182 or peg_2170

95. Dipeptide transport via ABC system (gly-gln), EC 3.6.3.23, 3.A.1.5.-
   H2O [cytosol] + ATP [cytosol] + Gly-Gln [extracellular space] => Phosphate [cytosol] + ADP [cytosol] + H+ [cytosol] + Gly-Gln [cytosol]
   Genes: peg_2780 or peg_914 or peg_2169 or peg_2779 or peg_2778 or peg_2777 or peg_2776 or peg_257 or peg_258 or peg_467 or peg_2182 or peg_2170

96. Dipeptide transport via ABC system (gly-asp), EC 3.6.3.23
   H2O [cytosol] + ATP [cytosol] + gly-asp-L [extracellular space] => Phosphate [cytosol] + ADP [cytosol] + H+ [cytosol] + gly-asp-L [cytosol]
   Genes: peg_2780 or peg_914 or peg_2169 or peg_2779 or peg_2778 or peg_2777 or peg_2776 or peg_257 or peg_258 or peg_467 or peg_2182 or peg_2170

97. Dipeptide transport via ABC system (gly-pro-L), EC 3.A.1.5.-
   H2O [cytosol] + ATP [cytosol] + gly-pro-L [extracellular space] => Phosphate [cytosol] + ADP [cytosol] + gly-pro-L [cytosol] + H+ [cytosol]
   Genes: peg_2780 or peg_914 or peg_2169 or peg_2779 or peg_2778 or peg_2777 or peg_2776 or peg_257 or peg_258 or peg_467 or peg_2182 or peg_2170

98. Dipeptide transport via ABC system (cgly), EC 3.6.3.23, 3.A.1.5.-
   Cys-Gly [extracellular space] + H2O [cytosol] + ATP [cytosol] => Phosphate [cytosol] + ADP [cytosol] + H+ [cytosol] + Cys-Gly [cytosol]
   Genes: peg_2780 or peg_914 or peg_2169 or peg_2779 or peg_2778 or peg_2777 or peg_2776 or peg_257 or peg_258 or peg_467 or peg_2182 or peg_2170

99. Dipeptide transport via ABC system (ala-asp), EC 3.6.3.23, 3.A.1.5.-
   H2O [cytosol] + ala-L-asp-L [extracellular space] + ATP [cytosol] => Phosphate [cytosol] + ADP [cytosol] + ala-L-asp-L [cytosol] + H+ [cytosol]
   Genes: peg_2780 or peg_914 or peg_2169 or peg_2779 or peg_2778 or peg_2777 or peg_2776 or peg_257 or peg_258 or peg_467 or peg_2182 or peg_2170

100. Dipeptide transport via ABC system (gly-glu)
   H2O [cytosol] + ATP [cytosol] + gly-glu-L [extracellular space] => Phosphate [cytosol] + ADP [cytosol] + H+ [cytosol] + gly-glu-L [cytosol]
   Genes: peg_2780 or peg_914 or peg_2169 or peg_2779 or peg_2778 or peg_2777 or peg_2776 or peg_257 or peg_258 or peg_467 or peg_2182 or peg_2170

101. Dipeptide transport via ABC system (gly-met), EC 3.6.3.23, 3.A.1.5.-
   H2O [cytosol] + ATP [cytosol] + Gly-Met [extracellular space] => Phosphate [cytosol] + ADP [cytosol] + H+ [cytosol] + Gly-Met [cytosol]
   Genes: peg_2780 or peg_914 or peg_2169 or peg_2779 or peg_2778 or peg_2777 or peg_2776 or peg_257 or peg_258 or peg_467 or peg_2182 or peg_2170

102. Dipeptide transport via ABC system (met-ala), EC 3.A.1.5.-
   H2O [cytosol] + ATP [cytosol] + met-L-ala-L [extracellular space] => Phosphate [cytosol] + ADP [cytosol] + H+ [cytosol] + met-L-ala-L [cytosol]
   Genes: peg_2780 or peg_914 or peg_2169 or peg_2779 or peg_2778 or peg_2777 or peg_2776 or peg_257 or peg_258 or peg_467 or peg_2182 or peg_2170

103. Zinc-ABC transport, EC 3.A.1.15.-, 7.2.2.s
   H2O [cytosol] + ATP [cytosol] + Zn2+ [extracellular space] => Phosphate [cytosol] + ADP [cytosol] + Zn2+ [cytosol] + H+ [cytosol]
   Genes: peg_2185 or peg_741 or peg_2184 or peg_2183 or peg_742 or peg_1192 or peg_1191

104. ZN2t4
   K+ [extracellular space] + Zn2+ [cytosol] + H+ [extracellular space] <=> H+ [cytosol] + K+ [cytosol] + Zn2+ [extracellular space]
   Genes: peg_908

105. Copper transport via ABC system
   Cu2+ [extracellular space] + H2O [cytosol] + ATP [cytosol] => Phosphate [cytosol] + ADP [cytosol] + Cu2+ [cytosol] + H+ [cytosol]
   Genes: peg_1682 or peg_58 or peg_1558

106. Copper export via ATPase, EC 3.6.3.-, 3.6.3.4, 3.A.3.-.-
   H2O [cytosol] + Cu2+ [cytosol] + ATP [cytosol] => Phosphate [cytosol] + Cu2+ [extracellular space] + ADP [cytosol] + H+ [cytosol]
   Genes: peg_1682 or peg_58 or peg_1558